One subsystem of model_Cauris2020 (icakin/Candidas), a genome-scale metabolic model of an organism or community that the file does not name: 75 reactions and 25 genes.

1. Dodecanoyl-[acyl-carrier protein] + Malonyl-[acyl-carrier protein] => 3-Oxotetradecanoyl-[acp] + CO2 + Acyl-carrier protein, EC 2.3.1.41
   C01209_Malonyl-[acyl-carrier protein] + C05223_Dodecanoyl-[acyl-carrier protein] → C00011 + C00229_Acyl-carrier protein + C05759_3-Oxotetradecanoyl-[acp]  (peroxisome)
   Genes: XP_025343463.1 or XP_025343608.1

2. Hexadecanoyl-[acp] + Malonyl-[acyl-carrier protein] <=> 3-Oxostearoyl-[acp] + Acyl-carrier protein + CO2, EC 2.3.1.41
   C01209_Malonyl-[acyl-carrier protein] + C05764_Hexadecanoyl-[acp] ⇌ C00011 + C16219_3-Oxostearoyl-[acp] + C00229_Acyl-carrier protein  (peroxisome)
   Genes: XP_025340013.1 or XP_025342920.1 or XP_025343608.1

3. Acetyl-[acyl-carrier protein] + Malonyl-[acyl-carrier protein] => Acetoacetyl-[acp] + CO2 + Acyl-carrier protein, EC 2.3.1.41
   C03939_Acetyl-[acyl-carrier protein] + C01209_Malonyl-[acyl-carrier protein] → C00011 + C05744_Acetoacetyl-[acp] + C00229_Acyl-carrier protein  (peroxisome)
   Genes: XP_025343463.1 or XP_025343608.1

4. (3R)-3-Hydroxybutanoyl-[acyl-carrier protein] <=> But-2-enoyl-[acyl-carrier protein] + H2O, EC 2.3.1.86, 2.3.1.85, 4.2.1.59
   C04618_(3R)-3-Hydroxybutanoyl-[acyl-carrier protein] ⇌ C04246_But-2-enoyl-[acyl-carrier protein] + C00001  (cytoplasmic)
   Genes: XP_025344154.1 or XP_025344234.1

5. (R)-3-Hydroxyoctadecanoyl-[acp] <=> (2E)-Octadecenoyl-[acp] + H2O, EC 4.2.1.59
   C16220_(R)-3-Hydroxyoctadecanoyl-[acp] ⇌ C16221_(2E)-Octadecenoyl-[acp] + C00001  (cytoplasmic)
   Genes: XP_025340868.1 or XP_025341358.1 or XP_025344234.1

6. Hexadecenoyl-[acyl-carrier protein] + H2O <=> Acyl-carrier protein + (9Z)-Hexadecenoic acid, EC 3.1.2.14
   C16520_Hexadecenoyl-[acyl-carrier protein] + C00001 ⇌ C00229_Acyl-carrier protein + C08362_(9Z)-Hexadecenoic acid  (cytoplasmic)
   Genes: XP_025341137.1 or XP_025342529.1

7. Malonyl-CoA + Acyl-carrier protein => CoA + Malonyl-[acyl-carrier protein], EC 2.3.1.86, 2.3.1.85, 2.3.1.39
   C00229_Acyl-carrier protein + C00083_Malonyl-CoA → C00010_CoA + C01209_Malonyl-[acyl-carrier protein]  (cytoplasmic)
   Genes: XP_025344154.1

8. ATP + Long-chain fatty acid + CoA <=> AMP + Diphosphate + Long-chain acyl-CoA, EC 6.2.1.3
   C00002_ATP + C00010_CoA + C00162_Fatty acid ⇌ C02843_Long-chain acyl-CoA + C00020_AMP + 4 C00080_H+ + C00013_Diphosphate  (cytoplasmic)
   Genes: XP_025341276.1

9. Hexanoyl-[acp] + NAD+ => trans-Hex-2-enoyl-[acp] + NADH + H+, EC 1.3.1.9
   C00004_NADH + C00080_H+ + C05748_trans-Hex-2-enoyl-[acp] → C05749_Hexanoyl-[acp] + C00003_NAD+  (cytoplasmic)
   Genes: XP_025339979.1 or XP_025340151.1

10. (2E)-Octadecenoyl-[acp] + NADH + H+ <=> Octadecanoyl-[acyl-carrier protein] + NAD+, EC 1.3.1.9
   C00004_NADH + C00080_H+ + C16221_(2E)-Octadecenoyl-[acp] ⇌ C04088_Octadecanoyl-[acyl-carrier protein] + C00003_NAD+  (cytoplasmic)
   Genes: XP_025339979.1 or XP_025340151.1

11. Octadecanoyl-[acyl-carrier protein] + H2O <=> Acyl-carrier protein + Octadecanoic acid, EC 3.1.2.14
   C04088_Octadecanoyl-[acyl-carrier protein] + C00001 ⇌ C00229_Acyl-carrier protein + C01530_Octadecanoic acid  (cytoplasmic)
   Genes: XP_025341137.1 or XP_025342529.1

12. Long-chain acyl-[acyl-carrier protein] + H2O <=> Acyl-carrier protein + Long-chain fatty acid, EC 3.5.1.3
   C20683_Long-chain acyl-[acyl-carrier protein] + C00001 ⇌ C00229_Acyl-carrier protein + C00638_Long-chain fatty acid  (cytoplasmic)
   Genes: XP_025341086.1 or XP_025341376.1 or XP_025342627.1 or XP_025343826.1

13. Hexadecanoyl-[acp] + H2O <=> Acyl-carrier protein + Hexadecanoic acid, EC 3.1.2.14, 2.3.1.85
   C05764_Hexadecanoyl-[acp] + C00001 ⇌ C00229_Acyl-carrier protein + C00249_Hexadecanoic acid  (cytoplasmic)
   Genes: XP_025339641.1 or XP_025341137.1 or XP_025341509.1 or XP_025341523.1 or XP_025342529.1 or XP_025342531.1 or XP_025342789.1 or XP_025344008.1 or XP_025344518.1

14. Hexadecanoyl-[acp] + CoA <=> Palmitoyl-CoA + Acyl-carrier protein, EC 2.3.1.86
   C05764_Hexadecanoyl-[acp] + C00010_CoA ⇌ C00229_Acyl-carrier protein + C00154_Palmitoyl-CoA  (cytoplasmic)
   Genes: XP_025344154.1

15. Hexadecanoyl-[acp] + Malonyl-[acyl-carrier protein] <=> 3-Oxostearoyl-[acp] + Acyl-carrier protein + CO2, EC 2.3.1.199, 2.3.1.179, 2.3.1.41
   C05764_Hexadecanoyl-[acp] + C01209_Malonyl-[acyl-carrier protein] ⇌ C16219_3-Oxostearoyl-[acp] + C00229_Acyl-carrier protein + C00011  (cytoplasmic)
   Genes: XP_025340013.1 or XP_025342920.1 or XP_025343608.1

16. Dodecanoyl-[acyl-carrier protein] + H2O <=> Acyl-carrier protein + Dodecanoic acid, EC 3.1.2.21, 3.1.2.14
   C05223_Dodecanoyl-[acyl-carrier protein] + C00001 ⇌ C02679_Dodecanoic acid + C00229_Acyl-carrier protein  (cytoplasmic)
   Genes: XP_025341137.1 or XP_025342529.1

17. Oleoyl-[acyl-carrier protein] + H2O <=> Acyl-carrier protein + (9Z)-Octadecenoic acid, EC 3.1.2.14
   C01203_Oleoyl-[acyl-carrier protein] + C00001 ⇌ C00229_Acyl-carrier protein + C00712_(9Z)-Octadecenoic acid  (cytoplasmic)
   Genes: XP_025341137.1 or XP_025342529.1

18. Tetradecanoyl-[acp] + H2O <=> Acyl-carrier protein + Tetradecanoic acid, EC 3.1.2.14
   C05761_Tetradecanoyl-[acp] + C00001 ⇌ C00229_Acyl-carrier protein + C06424_Tetradecanoic acid  (cytoplasmic)
   Genes: XP_025341137.1 or XP_025342529.1

19. Acetyl-CoA + Acyl-carrier protein <=> CoA + Acetyl-[acyl-carrier protein], EC 2.3.1.86, 2.3.1.85, 2.3.1.38
   C00024_Acetyl-CoA + C00229_Acyl-carrier protein ⇌ C03939_Acetyl-[acyl-carrier protein] + C00010_CoA  (cytoplasmic)
   Genes: XP_025344154.1

20. ATP + Hexadecanoic acid + CoA => AMP + Palmitoyl-CoA + Diphosphate, EC 6.2.1.3
   C00002_ATP + C00010_CoA + C00249_Hexadecanoic acid → C00020_AMP + C00154_Palmitoyl-CoA + C00013_Diphosphate  (cytoplasmic)
   Genes: XP_025341276.1

21. Acetyl-[acyl-carrier protein] + Malonyl-[acyl-carrier protein] => Acetoacetyl-[acp] + CO2 + Acyl-carrier protein, EC 2.3.1.179, 2.3.1.86, 2.3.1.85, 2.3.1.41
   C03939_Acetyl-[acyl-carrier protein] + C01209_Malonyl-[acyl-carrier protein] → C00229_Acyl-carrier protein + C05744_Acetoacetyl-[acp] + C00011  (cytoplasmic)
   Genes: XP_025343463.1 or XP_025343608.1

22. (3R)-3-Hydroxybutanoyl-[acyl-carrier protein] + NADP+ <=> Acetoacetyl-[acp] + NADPH + H+, EC 1.1.1.100, 2.3.1.86, 2.3.1.85
   C04618_(3R)-3-Hydroxybutanoyl-[acyl-carrier protein] + C00006_NADP+ ⇌ C00005_NADPH + C05744_Acetoacetyl-[acp] + C00080_H+  (cytoplasmic)
   Genes: XP_025341358.1 or XP_025343463.1

23. (3R)-3-Hydroxytetradecanoyl-[acyl-carrier protein] + NADP+ <=> 3-Oxotetradecanoyl-[acp] + NADPH + H+, EC 1.1.1.100, 2.3.1.86, 2.3.1.85
   C04688_(3R)-3-Hydroxytetradecanoyl-[acyl-carrier protein] + C00006_NADP+ ⇌ C05759_3-Oxotetradecanoyl-[acp] + C00005_NADPH + C00080_H+  (cytoplasmic)
   Genes: XP_025341358.1 or XP_025343463.1

24. Butyryl-[acp] + NADP+ => But-2-enoyl-[acyl-carrier protein] + NADPH + H+, EC 1.3.1.39, 2.3.1.86, 2.3.1.85, 1.3.1.10
   C04246_But-2-enoyl-[acyl-carrier protein] + C00005_NADPH + C00080_H+ → C05745_Butyryl-[acp] + C00006_NADP+  (cytoplasmic)
   Genes: XP_025339979.1 or XP_025340151.1 or XP_025344154.1

25. (R)-3-Hydroxydodecanoyl-[acp] + NADP+ <=> 3-Oxododecanoyl-[acp] + NADPH + H+, EC 1.1.1.100, 2.3.1.86, 2.3.1.85
   C00006_NADP+ + C05757_(R)-3-Hydroxydodecanoyl-[acp] ⇌ C05756_3-Oxododecanoyl-[acp] + C00005_NADPH + C00080_H+  (cytoplasmic)
   Genes: XP_025341358.1 or XP_025343463.1

26. (3R)-3-Hydroxyoctanoyl-[acyl-carrier protein] + NADP+ <=> 3-Oxooctanoyl-[acp] + NADPH + H+, EC 1.1.1.100, 2.3.1.86, 2.3.1.85
   C04620_(3R)-3-Hydroxyoctanoyl-[acyl-carrier protein] + C00006_NADP+ ⇌ C05750_3-Oxooctanoyl-[acp] + C00005_NADPH + C00080_H+  (cytoplasmic)
   Genes: XP_025341358.1 or XP_025343463.1

27. Decanoyl-[acp] + NADP+ => trans-Dec-2-enoyl-[acp] + NADPH + H+, EC 1.3.1.39, 2.3.1.86, 2.3.1.85, 1.3.1.10
   C00005_NADPH + C05754_trans-Dec-2-enoyl-[acp] + C00080_H+ → C05755_Decanoyl-[acp] + C00006_NADP+  (cytoplasmic)
   Genes: XP_025339979.1 or XP_025340151.1 or XP_025344154.1

28. (R)-3-Hydroxyhexanoyl-[acp] + NADP+ <=> 3-Oxohexanoyl-[acp] + NADPH + H+, EC 1.1.1.100, 2.3.1.86, 2.3.1.85
   C05747_(R)-3-Hydroxyhexanoyl-[acp] + C00006_NADP+ ⇌ C00005_NADPH + C05746_3-Oxohexanoyl-[acp] + C00080_H+  (cytoplasmic)
   Genes: XP_025341358.1 or XP_025343463.1

29. Dodecanoyl-[acyl-carrier protein] + NADP+ => trans-Dodec-2-enoyl-[acp] + NADPH + H+, EC 1.3.1.39, 2.3.1.86, 2.3.1.85, 1.3.1.10
   C00005_NADPH + C00080_H+ + C05758_trans-Dodec-2-enoyl-[acp] → C05223_Dodecanoyl-[acyl-carrier protein] + C00006_NADP+  (cytoplasmic)
   Genes: XP_025339979.1 or XP_025340151.1 or XP_025344154.1

30. (3R)-3-Hydroxypalmitoyl-[acyl-carrier protein] + NADP+ <=> 3-Oxohexadecanoyl-[acp] + NADPH + H+, EC 1.1.1.100, 2.3.1.86, 2.3.1.85
   C00006_NADP+ + C04633_(3R)-3-Hydroxypalmitoyl-[acyl-carrier protein] ⇌ C00005_NADPH + C05762_3-Oxohexadecanoyl-[acp] + C00080_H+  (cytoplasmic)
   Genes: XP_025341358.1 or XP_025343463.1

31. 3-Oxostearoyl-[acp] + NADPH + H+ <=> (R)-3-Hydroxyoctadecanoyl-[acp] + NADP+, EC 1.1.1.100
   C16219_3-Oxostearoyl-[acp] + C00005_NADPH + C00080_H+ ⇌ C16220_(R)-3-Hydroxyoctadecanoyl-[acp] + C00006_NADP+  (cytoplasmic)
   Genes: XP_025341358.1

32. (3R)-3-Hydroxyacyl-[acyl-carrier protein] + NADP+ <=> 3-Oxoacyl-[acyl-carrier protein] + NADPH + H+, EC 1.1.1.100
   C01271_(3R)-3-Hydroxyacyl-[acyl-carrier protein] + C00006_NADP+ ⇌ C00005_NADPH + C00685_3-Oxoacyl-[acyl-carrier protein] + C00080_H+  (cytoplasmic)
   Genes: XP_025341358.1

33. Hexanoyl-[acp] + NADP+ => trans-Hex-2-enoyl-[acp] + NADPH + H+, EC 1.3.1.39, 2.3.1.86, 2.3.1.85, 1.3.1.10
   C00005_NADPH + C00080_H+ + C05748_trans-Hex-2-enoyl-[acp] → C05749_Hexanoyl-[acp] + C00006_NADP+  (cytoplasmic)
   Genes: XP_025339979.1 or XP_025340151.1 or XP_025344154.1

34. (3R)-3-Hydroxydecanoyl-[acyl-carrier protein] + NADP+ <=> 3-Oxodecanoyl-[acp] + NADPH, EC 1.1.1.100, 2.3.1.86, 2.3.1.85
   C00006_NADP+ + C04619_(3R)-3-Hydroxydecanoyl-[acyl-carrier protein] ⇌ C00005_NADPH + C00080_H+ + C05753_3-Oxodecanoyl-[acp]  (cytoplasmic)
   Genes: XP_025341358.1 or XP_025343463.1

35. Octanoyl-[acp] + NADP+ => trans-Oct-2-enoyl-[acp] + NADPH + H+, EC 1.3.1.39, 2.3.1.86, 2.3.1.85, 1.3.1.10
   C00005_NADPH + C00080_H+ + C05751_trans-Oct-2-enoyl-[acp] → C05752_Octanoyl-[acp] + C00006_NADP+  (cytoplasmic)
   Genes: XP_025339979.1 or XP_025340151.1 or XP_025344154.1

36. Acyl-[acyl-carrier protein] + NADP+ <=> trans-2,3-Dehydroacyl-[acyl-carrier protein] + NADPH + H+, EC 1.3.1.39, 1.3.1.10
   C00173_Acyl-[acyl-carrier protein] + C00006_NADP+ ⇌ C00693_trans-2,3-Dehydroacyl-[acyl-carrier protein] + C00005_NADPH + C00080_H+  (cytoplasmic)
   Genes: XP_025339979.1 or XP_025340151.1 or XP_025344154.1

37. Hexadecanoyl-[acp] + NADP+ => trans-Hexadec-2-enoyl-[acp] + NADPH + H+, EC 1.3.1.39, 2.3.1.86, 2.3.1.85, 1.3.1.10
   C00005_NADPH + C00080_H+ + C05763_trans-Hexadec-2-enoyl-[acp] → C05764_Hexadecanoyl-[acp] + C00006_NADP+  (cytoplasmic)
   Genes: XP_025339979.1 or XP_025340151.1 or XP_025344154.1

38. Tetradecanoyl-[acp] + NADP+ => trans-Tetradec-2-enoyl-[acp] + NADPH + H+, EC 1.3.1.39, 2.3.1.86, 2.3.1.85, 1.3.1.10
   C05760_trans-Tetradec-2-enoyl-[acp] + C00005_NADPH + C00080_H+ → C00006_NADP+ + C05761_Tetradecanoyl-[acp]  (cytoplasmic)
   Genes: XP_025339979.1 or XP_025340151.1 or XP_025344154.1

39. Tetradecanoyl-[acp] + Malonyl-[acyl-carrier protein] => 3-Oxohexadecanoyl-[acp] + CO2 + Acyl-carrier protein, EC 2.3.1.179, 2.3.1.86, 2.3.1.85, 2.3.1.41
   C01209_Malonyl-[acyl-carrier protein] + C05761_Tetradecanoyl-[acp] → C00229_Acyl-carrier protein + C05762_3-Oxohexadecanoyl-[acp] + C00011  (cytoplasmic)
   Genes: XP_025343463.1 or XP_025343608.1

40. Hexadecanoyl-[acp] + NAD+ => trans-Hexadec-2-enoyl-[acp] + NADH + H+, EC 1.3.1.9
   C00004_NADH + C00080_H+ + C05763_trans-Hexadec-2-enoyl-[acp] → C05764_Hexadecanoyl-[acp] + C00003_NAD+  (cytoplasmic)
   Genes: XP_025339979.1 or XP_025340151.1

41. Octanoyl-[acp] + NAD+ => trans-Oct-2-enoyl-[acp] + NADH + H+, EC 1.3.1.9
   C00004_NADH + C00080_H+ + C05751_trans-Oct-2-enoyl-[acp] → C05752_Octanoyl-[acp] + C00003_NAD+  (cytoplasmic)
   Genes: XP_025339979.1 or XP_025340151.1

42. Octanoyl-[acp] + Malonyl-[acyl-carrier protein] => 3-Oxodecanoyl-[acp] + CO2 + Acyl-carrier protein, EC 2.3.1.179, 2.3.1.86, 2.3.1.85, 2.3.1.41
   C05752_Octanoyl-[acp] + C01209_Malonyl-[acyl-carrier protein] → C00229_Acyl-carrier protein + C05753_3-Oxodecanoyl-[acp] + C00011  (cytoplasmic)
   Genes: XP_025343463.1 or XP_025343608.1

43. ATP + Acetyl-CoA + H+ + HCO3- => Orthophosphate + ADP + Malonyl-CoA, EC 6.4.1.2
   C00024_Acetyl-CoA + C00002_ATP + C00080_H+ + C00288_HCO3- → C00008_ADP + C00009_Orthophosphate + C00083_Malonyl-CoA  (cytoplasmic)
   Genes: XP_025339867.1

44. Dodecanoyl-[acyl-carrier protein] + NAD+ => trans-Dodec-2-enoyl-[acp] + NADH + H+, EC 1.3.1.9
   C00004_NADH + C00080_H+ + C05758_trans-Dodec-2-enoyl-[acp] → C00003_NAD+ + C05223_Dodecanoyl-[acyl-carrier protein]  (cytoplasmic)
   Genes: XP_025339979.1 or XP_025340151.1

45. Dodecanoyl-[acyl-carrier protein] + Malonyl-[acyl-carrier protein] => 3-Oxotetradecanoyl-[acp] + CO2 + Acyl-carrier protein, EC 2.3.1.179, 2.3.1.86, 2.3.1.85, 2.3.1.41
   C01209_Malonyl-[acyl-carrier protein] + C05223_Dodecanoyl-[acyl-carrier protein] → C05759_3-Oxotetradecanoyl-[acp] + C00229_Acyl-carrier protein + C00011  (cytoplasmic)
   Genes: XP_025343463.1 or XP_025343608.1

46. Butyryl-[acp] + NAD+ => But-2-enoyl-[acyl-carrier protein] + NADH + H+, EC 1.3.1.9
   C04246_But-2-enoyl-[acyl-carrier protein] + C00004_NADH + C00080_H+ → C00003_NAD+ + C05745_Butyryl-[acp]  (cytoplasmic)
   Genes: XP_025339979.1 or XP_025340151.1

47. Butyryl-[acp] + Malonyl-[acyl-carrier protein] => 3-Oxohexanoyl-[acp] + CO2 + Acyl-carrier protein, EC 2.3.1.179, 2.3.1.86, 2.3.1.85, 2.3.1.41
   C01209_Malonyl-[acyl-carrier protein] + C05745_Butyryl-[acp] → C00229_Acyl-carrier protein + C05746_3-Oxohexanoyl-[acp] + C00011  (cytoplasmic)
   Genes: XP_025343463.1 or XP_025343608.1

48. Decanoyl-[acp] + NAD+ => trans-Dec-2-enoyl-[acp] + NADH + H+, EC 1.3.1.9
   C05754_trans-Dec-2-enoyl-[acp] + C00004_NADH + C00080_H+ → C00003_NAD+ + C05755_Decanoyl-[acp]  (cytoplasmic)
   Genes: XP_025339979.1 or XP_025340151.1

49. Decanoyl-[acp] + Malonyl-[acyl-carrier protein] => 3-Oxododecanoyl-[acp] + CO2 + Acyl-carrier protein, EC 2.3.1.179, 2.3.1.86, 2.3.1.85, 2.3.1.41
   C01209_Malonyl-[acyl-carrier protein] + C05755_Decanoyl-[acp] → C05756_3-Oxododecanoyl-[acp] + C00229_Acyl-carrier protein + C00011  (cytoplasmic)
   Genes: XP_025343463.1 or XP_025343608.1

50. Tetradecanoyl-[acp] + NAD+ => trans-Tetradec-2-enoyl-[acp] + NADH + H+, EC 1.3.1.9
   C05760_trans-Tetradec-2-enoyl-[acp] + C00004_NADH + C00080_H+ → C00003_NAD+ + C05761_Tetradecanoyl-[acp]  (cytoplasmic)
   Genes: XP_025339979.1 or XP_025340151.1

51. Hexanoyl-[acp] + Malonyl-[acyl-carrier protein] => 3-Oxooctanoyl-[acp] + CO2 + Acyl-carrier protein, EC 2.3.1.179, 2.3.1.86, 2.3.1.85, 2.3.1.41
   C05749_Hexanoyl-[acp] + C01209_Malonyl-[acyl-carrier protein] → C05750_3-Oxooctanoyl-[acp] + C00229_Acyl-carrier protein + C00011  (cytoplasmic)
   Genes: XP_025343463.1 or XP_025343608.1

52. (R)-3-Hydroxyhexanoyl-[acp] <=> trans-Hex-2-enoyl-[acp] + H2O, EC 2.3.1.86, 2.3.1.85, 4.2.1.59
   C05747_(R)-3-Hydroxyhexanoyl-[acp] ⇌ C05748_trans-Hex-2-enoyl-[acp] + C00001  (cytoplasmic)
   Genes: XP_025344154.1 or XP_025344234.1

53. (3R)-3-Hydroxypalmitoyl-[acyl-carrier protein] <=> trans-Hexadec-2-enoyl-[acp] + H2O, EC 2.3.1.86, 2.3.1.85, 4.2.1.59
   C04633_(3R)-3-Hydroxypalmitoyl-[acyl-carrier protein] ⇌ C05763_trans-Hexadec-2-enoyl-[acp] + C00001  (cytoplasmic)
   Genes: XP_025344154.1 or XP_025344234.1

54. (3R)-3-Hydroxyoctanoyl-[acyl-carrier protein] <=> trans-Oct-2-enoyl-[acp] + H2O, EC 2.3.1.86, 2.3.1.85, 4.2.1.59
   C04620_(3R)-3-Hydroxyoctanoyl-[acyl-carrier protein] ⇌ C05751_trans-Oct-2-enoyl-[acp] + C00001  (cytoplasmic)
   Genes: XP_025344154.1 or XP_025344234.1

55. (3R)-3-Hydroxydecanoyl-[acyl-carrier protein] <=> trans-Dec-2-enoyl-[acp] + H2O, EC 2.3.1.86, 2.3.1.85, 4.2.1.59
   C04619_(3R)-3-Hydroxydecanoyl-[acyl-carrier protein] ⇌ C05754_trans-Dec-2-enoyl-[acp] + C00001  (cytoplasmic)
   Genes: XP_025344154.1 or XP_025344234.1

56. (R)-3-Hydroxydodecanoyl-[acp] <=> trans-Dodec-2-enoyl-[acp] + H2O, EC 2.3.1.86, 2.3.1.85, 4.2.1.59
   C05757_(R)-3-Hydroxydodecanoyl-[acp] ⇌ C05758_trans-Dodec-2-enoyl-[acp] + C00001  (cytoplasmic)
   Genes: XP_025344154.1 or XP_025344234.1

57. (3R)-3-Hydroxytetradecanoyl-[acyl-carrier protein] <=> trans-Tetradec-2-enoyl-[acp] + H2O, EC 2.3.1.86, 2.3.1.85, 4.2.1.59
   C04688_(3R)-3-Hydroxytetradecanoyl-[acyl-carrier protein] ⇌ C05760_trans-Tetradec-2-enoyl-[acp] + C00001  (cytoplasmic)
   Genes: XP_025344154.1 or XP_025344234.1

58. Butyryl-[acp] + Malonyl-[acyl-carrier protein] => 3-Oxohexanoyl-[acp] + CO2 + Acyl-carrier protein, EC 2.3.1.41
   C01209_Malonyl-[acyl-carrier protein] + C05745_Butyryl-[acp] → C05746_3-Oxohexanoyl-[acp] + C00011 + C00229_Acyl-carrier protein  (peroxisome)
   Genes: XP_025343463.1 or XP_025343608.1

59. Octanoyl-[acp] + Malonyl-[acyl-carrier protein] => 3-Oxodecanoyl-[acp] + CO2 + Acyl-carrier protein, EC 2.3.1.41
   C01209_Malonyl-[acyl-carrier protein] + C05752_Octanoyl-[acp] → C00011 + C05753_3-Oxodecanoyl-[acp] + C00229_Acyl-carrier protein  (peroxisome)
   Genes: XP_025343463.1 or XP_025343608.1

60. Hexanoyl-[acp] + Malonyl-[acyl-carrier protein] => 3-Oxooctanoyl-[acp] + CO2 + Acyl-carrier protein, EC 2.3.1.41
   C05749_Hexanoyl-[acp] + C01209_Malonyl-[acyl-carrier protein] → C00011 + C00229_Acyl-carrier protein + C05750_3-Oxooctanoyl-[acp]  (peroxisome)
   Genes: XP_025343463.1 or XP_025343608.1

61. Tetradecanoyl-[acp] + Malonyl-[acyl-carrier protein] => 3-Oxohexadecanoyl-[acp] + CO2 + Acyl-carrier protein, EC 2.3.1.41
   C01209_Malonyl-[acyl-carrier protein] + C05761_Tetradecanoyl-[acp] → C05762_3-Oxohexadecanoyl-[acp] + C00011 + C00229_Acyl-carrier protein  (peroxisome)
   Genes: XP_025343463.1 or XP_025343608.1

62. (3R)-3-Hydroxyacyl-[acyl-carrier protein] => trans-2,3-Dehydroacyl-[acyl-carrier protein] + H2O, EC 4.2.1.59
   C01271_(3R)-3-Hydroxyacyl-[acyl-carrier protein] → C00693_trans-2,3-Dehydroacyl-[acyl-carrier protein] + C00001  (cytoplasmic)
   Genes: XP_025344234.1

63. Decanoyl-[acp] + Malonyl-[acyl-carrier protein] => 3-Oxododecanoyl-[acp] + CO2 + Acyl-carrier protein, EC 2.3.1.41
   C05755_Decanoyl-[acp] + C01209_Malonyl-[acyl-carrier protein] → C05756_3-Oxododecanoyl-[acp] + C00011 + C00229_Acyl-carrier protein  (peroxisome)
   Genes: XP_025343463.1 or XP_025343608.1

64. ATP + Hexadecanoic acid + CoA => AMP + Palmitoyl-CoA + Diphosphate, EC 6.2.1.3
   C00002_ATP + C00249_Hexadecanoic acid + C00010_CoA → C00154_Palmitoyl-CoA + C00013_Diphosphate + C00020_AMP  (peroxisome)
   Genes: XP_025341276.1

65. ATP + Long-chain fatty acid + CoA <=> AMP + Diphosphate + Long-chain acyl-CoA, EC 6.2.1.3
   C00002_ATP + C00162_Fatty acid + C00010_CoA ⇌ C00013_Diphosphate + C02843_Long-chain acyl-CoA + 4 C00080_H+ + C00020_AMP  (peroxisome)
   Genes: XP_025341276.1

66. Malonyl-CoA + Acyl-carrier protein => CoA + Malonyl-[acyl-carrier protein], EC 2.3.1.39
   C00229_Acyl-carrier protein + C00083_Malonyl-CoA → C01209_Malonyl-[acyl-carrier protein] + C00010_CoA  (mitochondria)
   Genes: XP_025344154.1

67. Butyryl-[acp] + NADP+ => But-2-enoyl-[acyl-carrier protein] + NADPH + H+, EC 1.3.1.104
   C00005_NADPH + C04246_But-2-enoyl-[acyl-carrier protein] + C00080_H+ → C05745_Butyryl-[acp] + C00006_NADP+  (mitochondria)
   Genes: XP_025339979.1 or XP_025340151.1 or XP_025344154.1

68. Acyl-[acyl-carrier protein] + NADP+ <=> trans-2,3-Dehydroacyl-[acyl-carrier protein] + NADPH + H+, EC 1.3.1.104
   C00006_NADP+ + C00173_Acyl-[acyl-carrier protein] ⇌ C00005_NADPH + C00693_trans-2,3-Dehydroacyl-[acyl-carrier protein] + C00080_H+  (mitochondria)
   Genes: XP_025339979.1 or XP_025340151.1 or XP_025344154.1

69. Tetradecanoyl-[acp] + NADP+ => trans-Tetradec-2-enoyl-[acp] + NADPH + H+, EC 1.3.1.104
   C00005_NADPH + C05760_trans-Tetradec-2-enoyl-[acp] + C00080_H+ → C05761_Tetradecanoyl-[acp] + C00006_NADP+  (mitochondria)
   Genes: XP_025339979.1 or XP_025340151.1 or XP_025344154.1

70. Decanoyl-[acp] + NADP+ => trans-Dec-2-enoyl-[acp] + NADPH + H+, EC 1.3.1.104
   C00005_NADPH + C00080_H+ + C05754_trans-Dec-2-enoyl-[acp] → C05755_Decanoyl-[acp] + C00006_NADP+  (mitochondria)
   Genes: XP_025339979.1 or XP_025340151.1 or XP_025344154.1

71. Hexanoyl-[acp] + NADP+ => trans-Hex-2-enoyl-[acp] + NADPH + H+, EC 1.3.1.104
   C00005_NADPH + C00080_H+ + C05748_trans-Hex-2-enoyl-[acp] → C05749_Hexanoyl-[acp] + C00006_NADP+  (mitochondria)
   Genes: XP_025339979.1 or XP_025340151.1 or XP_025344154.1

72. Octanoyl-[acp] + NADP+ => trans-Oct-2-enoyl-[acp] + NADPH + H+, EC 1.3.1.104
   C00005_NADPH + C05751_trans-Oct-2-enoyl-[acp] + C00080_H+ → C05752_Octanoyl-[acp] + C00006_NADP+  (mitochondria)
   Genes: XP_025339979.1 or XP_025340151.1 or XP_025344154.1

73. Dodecanoyl-[acyl-carrier protein] + NADP+ => trans-Dodec-2-enoyl-[acp] + NADPH + H+, EC 1.3.1.104
   C00005_NADPH + C00080_H+ + C05758_trans-Dodec-2-enoyl-[acp] → C05223_Dodecanoyl-[acyl-carrier protein] + C00006_NADP+  (mitochondria)
   Genes: XP_025339979.1 or XP_025340151.1 or XP_025344154.1

74. Hexadecanoyl-[acp] + NADP+ => trans-Hexadec-2-enoyl-[acp] + NADPH + H+, EC 1.3.1.104
   C00005_NADPH + C05763_trans-Hexadec-2-enoyl-[acp] + C00080_H+ → C05764_Hexadecanoyl-[acp] + C00006_NADP+  (mitochondria)
   Genes: XP_025339979.1 or XP_025340151.1 or XP_025344154.1

75. ATP + Acetyl-CoA + H+ + HCO3- => Orthophosphate + ADP + Malonyl-CoA, EC 6.4.1.2
   C00002_ATP + C00080_H+ + C00288_HCO3- + C00024_Acetyl-CoA → C00008_ADP + C00083_Malonyl-CoA + C00009_Orthophosphate  (mitochondria)
   Genes: XP_025339867.1

Genes: XP_025343463.1, XP_025343608.1, XP_025340868.1, XP_025341358.1, XP_025344234.1, XP_025339979.1, XP_025340151.1, XP_025344154.1, XP_025341137.1, XP_025342529.1, XP_025341276.1, XP_025341086.1, XP_025341376.1, XP_025342627.1, XP_025343826.1, XP_025339641.1, XP_025341509.1, XP_025341523.1, XP_025342531.1, XP_025342789.1, XP_025344008.1, XP_025344518.1, XP_025340013.1, XP_025342920.1, XP_025339867.1

Subsystem: Fatty acid biosynthesis